Valine, leucine, and isoleucine metabolism in Enterococcus faecium UAA715
Subsystem of AGORA2 Enterococcus faecium UAA715, a genome-scale metabolic model of Enterococcus faecium UAA715, version 2.01. It holds 7 reactions and 4 genes.

1. pyruvatethiamin diphosphate acetaldehydetransferase, EC 2.2.1.6
   H+ + Pyruvate + Thiamine diphosphate → CO2 + Hydroxy ethyl Thiamin diphosphate  (cytosol)
   Genes: SIY_RS10740 or (SIY_RS07785 and SIY_RS07780)

2. Isoleucine Transaminase, EC 2.6.1.42
   2-Oxoglutarate + L-isoleucine ⇌ 3-methyl-2-oxopentanoate + L-glutamate  (cytosol)
   Genes: 1157454.3.1591_18.peg

3. 2-oxoisovalerate dehydrogenase (acylating; 3-methyl-2-oxopentanoate), EC 1.2.1.25
   3-methyl-2-oxopentanoate + CoA + NAD+ → 2-methylbutanoyl-CoA(4-) + CO2 + NADH  (cytosol)

4. Leucine Transaminase, EC 2.6.1.42, 2.6.1.6, 2.6.1.67
   2-Oxoglutarate + L-leucine ⇌ 4-methyl-2-oxopentanoate + L-glutamate  (cytosol)
   Genes: 1157454.3.1591_18.peg

5. 2-oxoisovalerate dehydrogenase (acylating; 4-methyl-2-oxopentaoate), EC 1.2.1.25
   4-methyl-2-oxopentanoate + CoA + NAD+ ⇌ CO2 + Isovaleryl-CoA + NADH  (cytosol)

6. Valine Transaminase, EC 2.6.1.42, 2.6.1.6
   2-Oxoglutarate + L-valine ⇌ 3-methyl-2-oxobutanoate + L-glutamate  (cytosol)
   Genes: 1157454.3.1591_18.peg

7. Lipoamide synthase, EC 1.2.4.1
   S-Acetyldihydrolipoamide + Thiamine diphosphate → Hydroxy ethyl Thiamin diphosphate + lipoamide  (cytosol)
   Genes: SIY_RS07785 and SIY_RS07780